One subsystem of Path2Models BMID000000141563, a genome-scale metabolic model of Rhodospirillum centenum (strain ATCC 51521 / SW): 13 reactions and 28 genes.
The model assigns no subsystems; reactions are grouped by the KEGG pathway of their KEGG reaction, so a group may be only a fragment of its pathway. Arrows are two-way because the pipeline did not curate directions.

1. (S)-3-Hydroxybutanoyl-CoA hydro-lyase, EC 4.2.1.-, 4.2.1.116, 4.2.1.17, 4.2.1.55
   H2O + crotonoyl-CoA(4-) <=> (S)-3-hydroxybutanoyl-CoA(4-)  (intracellular)
   Genes: RC1_1348 or RC1_1463 or RC1_1743 or RC1_3054 or MetaCyc_GHCM_373_MONOMER or MetaCyc_GHCM_627_MONOMER or MetaCyc_GHCM_955_MONOMER or MetaCyc_GHCM_1298_MONOMER or MetaCyc_GHCM_1329_MONOMER or MetaCyc_GHCM_1444_MONOMER or MetaCyc_GHCM_3508_MONOMER or MetaCyc_GHCM_3531_MONOMER

2. (S)-3-Hydroxybutanoyl-CoA:NAD+ oxidoreductase, EC 1.1.1.157, 1.1.1.211, 1.1.1.35
   H(+) + NADH(2-) + acetoacetyl-CoA(4-) <=> (S)-3-hydroxybutanoyl-CoA(4-) + NAD(+)  (intracellular)
   Genes: RC1_0547 or RC1_1743 or RC1_1947 or RC1_4107

3. 4-Trimethylammoniobutanal:NAD+ 1-oxidoreductase, EC 1.2.1.3, 1.2.1.47
   H2O + NAD(+) + 4-trimethylammoniobutanal <=> 2 H(+) + NADH(2-) + 4-(trimethylammonio)butanoate  (intracellular)
   Genes: RC1_3767

4. Butanoyl-CoA:(acceptor) 2,3-oxidoreductase, EC 1.3.1.44, 1.3.8.1, 1.3.99.2
   H(+) + NADH(2-) + crotonoyl-CoA(4-) <=> butanoyl-CoA + NAD(+)  (intracellular)
   Genes: RC1_2142 or RC1_0378 or RC1_1018

5. L-erythro-3,5-diaminohexanoate:NAD+ oxidoreductase (deaminating), EC 1.4.1.11, 1.4.1.-
   H(+) + NADH(2-) + NH4(+) + (5S)-5-amino-3-oxohexanoic acid zwitterion <=> (3S,5S)-3,5-diammoniohexanoate + H2O + NAD(+)  (intracellular)

6. (3S)-3,6-Diaminohexanoate 5,6-aminomutase, EC 5.4.3.3
   (3S)-3,6-diammoniohexanoate <=> (3S,5S)-3,5-diammoniohexanoate  (intracellular)

7. Acetyl-CoA:acetyl-CoA C-acetyltransferase, EC 2.3.1.16, 2.3.1.9
   CoA + acetoacetyl-CoA(4-) <=> 2 acetyl-CoA(4-)  (intracellular)
   Genes: RC1_0397 or RC1_1744 or RC1_3948

8. D-Lysine:2-oxocarboxylate aminotransferase, EC 2.6.1.21
   a 2-oxocarboxylate + D-lysinium(1+) <=> a D-amino acid + 6-amino-2-oxohexanoic acid zwitterion  (intracellular)
   Genes: RC1_0133

9. 2-Oxoadipate:lipoamde 2-oxidoreductase(decarboxylating and acceptor-succinylating), EC 1.2.4.2
   2 H(+) + 2-oxoadipate(2-) + Enzyme N6-(lipoyl)lysine <=> CO(2) + [Dihydrolipoyllysine-residue succinyltransferase] S-glutaryldihydrolipoyllysine  (intracellular)
   Genes: RC1_2264

10. Glutaryl-CoA:dihydrolipoamide S-succinyltransferase, EC 2.3.1.61
   dihydrolipoylprotein + glutaryl-CoA(5-) <=> CoA + [Dihydrolipoyllysine-residue succinyltransferase] S-glutaryldihydrolipoyllysine  (intracellular)
   Genes: RC1_2263

11. Glutaryl-CoA:(acceptor) 2,3-oxidoreductase (decarboxylating), EC 1.3.8.6, 1.3.99.7
   CO(2) + crotonoyl-CoA(4-) + a reduced electron-transfer flavoprotein <=> Electron-transferring flavoprotein + glutaryl-CoA(5-)  (intracellular)
   Genes: RC1_0143

12. L-Lysine 2,3-aminomutase, EC 5.4.3.2
   L-lysinium(1+) <=> (3S)-3,6-diammoniohexanoate  (intracellular)
   Genes: RC1_2506 or MetaCyc_GHCM_2484_MONOMER

13. L-3-Aminobutyryl-CoA ammonia-lyase, EC 4.3.1.14
   NH4(+) + crotonoyl-CoA(4-) <=> L-3-aminobutanoyl-CoA(3-)  (intracellular)

Genes: RC1_0547, RC1_1743, RC1_1947, RC1_4107, RC1_1348, RC1_1463, RC1_3054, MetaCyc_GHCM_373_MONOMER, MetaCyc_GHCM_627_MONOMER, MetaCyc_GHCM_955_MONOMER, MetaCyc_GHCM_1298_MONOMER, MetaCyc_GHCM_1329_MONOMER, MetaCyc_GHCM_1444_MONOMER, MetaCyc_GHCM_3508_MONOMER, MetaCyc_GHCM_3531_MONOMER, RC1_0397, RC1_1744, RC1_3948, RC1_0133, RC1_2264, RC1_0143, RC1_2506, MetaCyc_GHCM_2484_MONOMER, RC1_3767, RC1_2263, RC1_2142, RC1_0378, RC1_1018

Subsystem: Lysine degradation